One subsystem of target_model_Cluster34_linaridin_t1pks (kaist-sbml/gem), a genome-scale metabolic model of an organism or community that the file does not name: 8 reactions and 5 genes.

1. Pregnenolone:NAD+ 3-oxidoreductase
   progesterone + Nicotinamide adenine dinucleotide - reduced + H+ <=> Nicotinamide adenine dinucleotide + pregnenolone  (cytoplasm)
   Genes: SAP1_RS07015 or SAP1_RS18250 or SAP1_RS36405 or SAP1_RS06325 or SAP1_RS17460

2. 11-Deoxycortisol delta5-delat4-isomerase;
   H+ + 11-deoxycortisol + Nicotinamide adenine dinucleotide - reduced <=> 17alpha,21-Dihydroxypregnenolone + Nicotinamide adenine dinucleotide  (cytoplasm)
   Genes: SAP1_RS07015 or SAP1_RS18250 or SAP1_RS36405 or SAP1_RS06325 or SAP1_RS17460

3. 3beta-Hydroxyandrost-5-en-17-one:NAD+ 3-oxidoreductase/delta5-delta-4 isomerase
   Nicotinamide adenine dinucleotide - reduced + H+ + androstenedione <=> Nicotinamide adenine dinucleotide + dehydroepiandrosterone  (cytoplasm)
   Genes: SAP1_RS07015 or SAP1_RS18250 or SAP1_RS36405 or SAP1_RS06325 or SAP1_RS17460

4. 21-Hydroxypregnenolone:NAD+ 3-oxidoreductase
   H+ + Nicotinamide adenine dinucleotide - reduced + 11-deoxycorticosterone <=> Nicotinamide adenine dinucleotide + 21-Hydroxypregnenolone  (cytoplasm)
   Genes: SAP1_RS07015 or SAP1_RS18250 or SAP1_RS36405 or SAP1_RS06325 or SAP1_RS17460

5. Cortisol delta5-delat4-isomerase;
   H+ + cortisol + Nicotinamide adenine dinucleotide - reduced <=> 11beta,17alpha,21-Trihydroxypregnenolone + Nicotinamide adenine dinucleotide  (cytoplasm)
   Genes: SAP1_RS07015 or SAP1_RS18250 or SAP1_RS36405 or SAP1_RS06325 or SAP1_RS17460

6. Testosterone delta5-delat4-isomerase;
   H+ + testosterone + Nicotinamide adenine dinucleotide - reduced <=> Androstenediol + Nicotinamide adenine dinucleotide  (cytoplasm)
   Genes: SAP1_RS07015 or SAP1_RS18250 or SAP1_RS36405 or SAP1_RS06325 or SAP1_RS17460

7. 16alpha-Hydroxyandrost-4-ene-3,17-dione delta5-delat4-isomerase;
   H+ + Nicotinamide adenine dinucleotide - reduced + 16alpha-Hydroxyandrost-4-ene-3,17-dione <=> Nicotinamide adenine dinucleotide + 16alpha-Hydroxydehydroepiandrosterone  (cytoplasm)
   Genes: SAP1_RS07015 or SAP1_RS18250 or SAP1_RS36405 or SAP1_RS06325 or SAP1_RS17460

8. 17alpha-Hydroxypregnenolone:NAD+ 3-oxidoreductase
   H+ + Nicotinamide adenine dinucleotide - reduced + 17alpha-hydroxyprogesterone <=> Nicotinamide adenine dinucleotide + 17alpha-hydroxypregnenolone  (cytoplasm)
   Genes: SAP1_RS07015 or SAP1_RS18250 or SAP1_RS36405 or SAP1_RS06325 or SAP1_RS17460

Genes: SAP1_RS07015, SAP1_RS18250, SAP1_RS36405, SAP1_RS06325, SAP1_RS17460

Subsystem: Steroid hormone biosynthesis